AGORA2 Staphylococcus aureus A5937: Unassigned
Organism: Staphylococcus aureus A5937
5 reactions and 4 genes.

reaction | equation | compartment | EC | gene rule | PMID
r0318i: Propanoate:CoA ligase (AMP-forming) irreversible | ATP + proton + Propionate → Propinol adenylate + Diphosphate | cytosol | - | SAFG_RS10875 | -
r0220: Propinol Adenylate:Coa Ligase (AMP-Forming) Ec:6.2.1.17 Ec:6.2.1.1 | Propinol adenylate + Coenzyme A ⇌ AMP + proton + Propanoyl-CoA | cytosol | 6.2.1.17 | SAFG_RS10875 | -
r0339: ATP:(R)-Glycerate 3-Phosphotransferase Ec:2.7.1.31 | ATP + D-glycerate → 3-Phospho-D-glycerate + ADP + proton | cytosol | 2.7.1.31 | SAFG_RS15830 or SAFG_RS10070 | -
r0422: Isocitrate:NADP+ Oxidoreductase (Decarboxylating) Ec:1.1.1.42 | Isocitrate + Nicotinamide adenine dinucleotide phosphate ⇌ oxalatosuccinate(3-) + proton + Nicotinamide adenine dinucleotide phosphate - reduced | cytosol | 1.1.1.42 | SAFG_RS10685 | -
r0082: Oxalosuccinate:NADP+ Oxidoreductase (Decarboxylating) Ec:1.1.1.42 | oxalatosuccinate(3-) + proton → 2-Oxoglutarate + Carbon dioxide | cytosol | 1.1.1.42 | SAFG_RS10685 | -